Riboflavin metabolism in Lacticaseibacillus paracasei
Subsystem of Lactobacillus paracasei strain 525_LPAR (Tjmoutinho/Lactobacillus), a genome-scale metabolic model of Lacticaseibacillus paracasei. It holds 3 reactions and 2 genes.
The model file names no subsystems; reactions are grouped by the subsystem or pathway that their identifiers have in BiGG, VMH, KEGG or MetaCyc, so a group may be only a fragment of its pathway.

1. ATP:riboflavin 5'-phosphotransferase, EC 2.7.1.26
   ATP + Riboflavin <=> ADP + FMN + H+  (cytosol)
   Genes: 1597_._26_._peg_._1995 and 1597_._26_._peg_._1995

2. ATP:FMN adenylyltransferase, EC 2.7.7.2
   ATP + FMN => PPi + FAD  (cytosol)
   Genes: 1597_._26_._peg_._1995 and 1597_._26_._peg_._1995

3. 2,5-Diamino-6-hydroxy-4-(5-phosphoribosylamino)-pyrimidine 2-aminohydrolase, EC 3.5.4.26
   H2O + H+ + 2,5-Diamino-6-(5'-phosphoribosylamino)-4-pyrimidineone => NH3 + 5-Amino-6--5-phosphoribosylaminouracil  (cytosol)
   Genes: 1597_._26_._peg_._1320